VYCS01-draft (chinnyy/Gapseq_sponge_MAGs): incomplete reductive TCA cycle
Organism: an organism or community that the file does not name
7 reactions and 3 genes.

reaction | equation | compartment | EC | gene rule | PMID
(S)-malate:NAD+ oxidoreductase | NAD + L-Malate <-> H+ + NADH + Oxaloacetate | cytosol | 1.1.1.37 | contig_1_796641_795751 | -
(S)-malate hydro-lyase (fumarate-forming) | L-Malate <-> H2O + Fumarate | cytosol | 4.2.1.2 | contig_1_1241688_1240342 | -
fumarate reductase | Fumarate + Menaquinol 8 -> Succinate + Menaquinone 8 | cytosol | 1.3.5.4 | contig_1_326213_324888 | -
succinate dehydrogenase (menaquinol 7:0 proton) | Fumarate [cytosol] + mql7 [extracellular space] <-> Succinate [cytosol] + Menaquinone 7 [extracellular space] | several | 1.3.5.4 | contig_1_326213_324888 | -
fumarate reductase | Fumarate + 2-Demethylmenaquinol 8 -> Succinate + 2-Demethylmenaquinone 8 | cytosol | 1.3.5.4 | contig_1_326213_324888 | -
fumarate reductase | Fumarate + Menaquinol6 -> Succinate + Menaquinone6 | cytosol | 1.3.5.4 | contig_1_326213_324888 | -
succinate dehydrogenase (methylmenaquinol 7: 0proton) | Fumarate [cytosol] + methymenaquinol 7 [extracellular space] -> Succinate [cytosol] + methylmenaquinone 7 [extracellular space] | several | 1.3.5.4 | contig_1_326213_324888 | -

Genes: contig_1_796641_795751, contig_1_1241688_1240342, contig_1_326213_324888